SRR9274816.asm1 (Gibbons-Lab/2021_microbiome_course_data): ATP-driven transport
Organism: an organism or community that the file does not name
12 reactions and 17 genes.
The model file names no subsystems; reactions are grouped by the subsystem or pathway that their identifiers have in BiGG, VMH, KEGG or MetaCyc, so a group may be only a fragment of its pathway.

reaction | equation | compartment | EC | gene rule | PMID
L-arginine transport via ABC system | L-Arginine [extracellular space] + ATP [cytosol] + H2O [cytosol] => ADP [cytosol] + L-Arginine [cytosol] + H+ [cytosol] + Phosphate [cytosol] | several | 3.6.3.21 | k141_44_194 or k141_44_90 or k141_44_91 or k141_46_121 or (k141_44_90 and k141_44_91) or (k141_44_88 and k141_44_90 and k141_44_91) | -
L-asparagine transport via ABC system | L-Asparagine [extracellular space] + ATP [cytosol] + H2O [cytosol] => ADP [cytosol] + L-Asparagine [cytosol] + H+ [cytosol] + Phosphate [cytosol] | several | - | k141_44_194 or k141_44_90 or k141_44_91 or k141_46_121 | -
Glycine transport via ABC system | ATP [cytosol] + Glycine [extracellular space] + H2O [cytosol] => ADP [cytosol] + Glycine [cytosol] + H+ [cytosol] + Phosphate [cytosol] | several | - | k141_44_194 or k141_44_90 or k141_44_91 or k141_46_121 | -
L-lysine transport via ABC system | ATP [cytosol] + H2O [cytosol] + L-Lysine [extracellular space] => ADP [cytosol] + H+ [cytosol] + L-Lysine [cytosol] + Phosphate [cytosol] | several | 3.6.3.21 | k141_44_164 or k141_44_194 or k141_44_90 or k141_44_91 or k141_46_121 | -
NAabc | ATP [cytosol] + H2O [cytosol] + Sodium [extracellular space] => ADP [cytosol] + H+ [cytosol] + Sodium [cytosol] + Phosphate [cytosol] | several | - | k141_29_52 or k141_29_63 or k141_48_63 | -
NO3abc | ATP [cytosol] + H2O [cytosol] + Nitrate [extracellular space] => ADP [cytosol] + H+ [cytosol] + Nitrate [cytosol] + Phosphate [cytosol] | several | - | k141_29_198 | -
PHEabc | ATP [cytosol] + H2O [cytosol] + L-Phenylalanine [extracellular space] => ADP [cytosol] + H+ [cytosol] + L-Phenylalanine [cytosol] + Phosphate [cytosol] | several | - | k141_44_194 or k141_44_90 or k141_44_91 or k141_46_121 | -
Raffinose transport via ABC system (import) | ATP [cytosol] + H2O [cytosol] + Raffinose [extracellular space] => ADP [cytosol] + H+ [cytosol] + Phosphate [cytosol] + Raffinose [cytosol] | several | - | k141_28_40 and k141_28_41 | -
L-serine transport via ABC system | ATP [cytosol] + H2O [cytosol] + L-Serine [extracellular space] => ADP [cytosol] + H+ [cytosol] + Phosphate [cytosol] + L-Serine [cytosol] | several | - | k141_44_194 or k141_44_90 or k141_44_91 or k141_46_121 | -
L-threonine transport via ABC system | ATP [cytosol] + H2O [cytosol] + L-Threonine [extracellular space] => ADP [cytosol] + H+ [cytosol] + Phosphate [cytosol] + L-Threonine [cytosol] | several | - | k141_44_194 or k141_44_90 or k141_44_91 or k141_46_121 or (k141_44_222 and k141_44_223 and k141_44_224 and k141_44_225 and k141_44_226) | -
TRPabc | ATP [cytosol] + H2O [cytosol] + L-Tryptophan [extracellular space] => ADP [cytosol] + H+ [cytosol] + Phosphate [cytosol] + L-Tryptophan [cytosol] | several | - | k141_44_194 or k141_44_90 or k141_44_91 or k141_46_121 | -
TYRabc | ATP [cytosol] + H2O [cytosol] + L-Tyrosine [extracellular space] => ADP [cytosol] + H+ [cytosol] + Phosphate [cytosol] + L-Tyrosine [cytosol] | several | - | k141_44_194 or k141_44_90 or k141_44_91 or k141_46_121 | -